Fatty acid elongation (even-chain) in Homo sapiens
Subsystem of blankName (QuantitativeBiology/ai-hackathon-humangem), a genome-scale metabolic model of Homo sapiens. It holds 20 reactions and 15 genes.

1. MAR02190, EC 2.3.1.199
   H+ + malonyl-CoA + palmitoyl-CoA → 3-oxooctadecanoyl-CoA + CO2 + CoA  (cytosol)
   Genes: ELOVL5 or ELOVL1 or ELOVL4 or ELOVL3 or ELOVL7 or ELOVL6 or ELOVL2
   Evidence: PMID 16564093, 19505953, 17583696, 12032166, 11567032
   Rhea 35316, 35315; KEGG R07758; MetaNetX MNXR124433

2. 3-hydroxyoctadecanoyl-CoA:NADP+ oxidoreductase, EC 1.1.1.330
   3-oxooctadecanoyl-CoA + H+ + NADPH → 3-hydroxyoctadecanoyl-CoA + NADP+  (cytosol)
   Genes: HSD17B12
   Evidence: PMID 10479480, 12482854
   Rhea 35301, 35299; KEGG R07759; MetaNetX MNXR103465

3. MAR02193, EC 4.2.1.134
   3-hydroxyoctadecanoyl-CoA → (2E)-octadecenoyl-CoA + H2O  (cytosol)
   Genes: HACD3 or HIGD2A or HACD1 or HACD4 or HACD2
   Evidence: PMID 16564093, 4379659
   Rhea 35348, 35347; KEGG R07760

4. octadecanoyl-CoA:NADP+ trans-2-oxidoreductase, EC 1.3.1.93
   (2E)-octadecenoyl-CoA + H+ + NADPH → NADP+ + stearoyl-CoA  (cytosol)
   Genes: TECR or TECRL
   Evidence: PMID 12482854, 10479480
   Rhea 35353, 35351; KEGG R07761; MetaNetX MNXR97895

5. MAR02201, EC 2.3.1.199
   H+ + malonyl-CoA + stearoyl-CoA → 3-oxoeicosanoyl-CoA + CO2 + CoA  (cytosol)
   Genes: ELOVL5 or ELOVL1 or ELOVL4 or ELOVL3 or ELOVL7 or ELOVL6 or ELOVL2
   Evidence: PMID 10479480
   MetaNetX MNXR103450

6. MAR02202, EC 1.1.1.330
   3-oxoeicosanoyl-CoA + H+ + NADPH → 3-hydroxyeicosanoyl-CoA + NADP+  (cytosol)
   Genes: HSD17B12
   Evidence: PMID 10479480
   MetaNetX MNXR103451

7. MAR02203, EC 4.2.1.134
   3-hydroxyeicosanoyl-CoA → (2E)-eicosenoyl-CoA + H2O  (cytosol)
   Genes: HACD3 or HIGD2A or HACD1 or HACD4 or HACD2
   Evidence: PMID 10479480
   MetaNetX MNXR103452

8. MAR02204, EC 1.3.1.93
   (2E)-eicosenoyl-CoA + H+ + NADPH → eicosanoyl-CoA + NADP+  (cytosol)
   Genes: TECR or TECRL
   Evidence: PMID 10479480
   Rhea 39180, 39179; MetaNetX MNXR103453

9. MAR02205, EC 2.3.1.199
   eicosanoyl-CoA + H+ + malonyl-CoA → 3-oxodocosanoyl-CoA + CO2 + CoA  (cytosol)
   Genes: ELOVL5 or ELOVL1 or ELOVL4 or ELOVL3 or ELOVL7 or ELOVL6 or ELOVL2
   Evidence: PMID 10479480, 19826053
   Rhea 35328, 35327; MetaNetX MNXR103454

10. MAR02208, EC 1.1.1.330
   3-oxodocosanoyl-CoA + H+ + NADPH → 3-hydroxydocosanoyl-CoA + NADP+  (cytosol)
   Genes: HSD17B12
   Evidence: PMID 10479480
   Rhea 35345, 35343; MetaNetX MNXR103455

11. MAR02209, EC 4.2.1.134
   3-hydroxydocosanoyl-CoA → (2E)-docosenoyl-CoA + H2O  (cytosol)
   Genes: HACD3 or HIGD2A or HACD1 or HACD4 or HACD2
   Evidence: PMID 10479480
   MetaNetX MNXR103456

12. MAR02210, EC 1.3.1.93
   (2E)-docosenoyl-CoA + H+ + NADPH → docosanoyl-CoA + NADP+  (cytosol)
   Genes: TECR or TECRL
   Evidence: PMID 10479480
   Rhea 39192, 39191; MetaNetX MNXR103457

13. MAR02211, EC 2.3.1.199
   docosanoyl-CoA + H+ + malonyl-CoA → 3-oxotetracosanoyl-CoA + CO2 + CoA  (cytosol)
   Genes: ELOVL5 or ELOVL1 or ELOVL4 or ELOVL3 or ELOVL7 or ELOVL6 or ELOVL2
   Evidence: PMID 10479480
   Rhea 36508, 36507; MetaNetX MNXR103458

14. MAR02212, EC 1.1.1.330
   3-oxotetracosanoyl-CoA + H+ + NADPH → 3-hydroxytetracosanoyl-CoA + NADP+  (cytosol)
   Genes: HSD17B12
   Evidence: PMID 10479480
   MetaNetX MNXR103459

15. MAR02213, EC 4.2.1.134
   3-hydroxytetracosanoyl-CoA → (2E)-tetracosenoyl-CoA + H2O  (cytosol)
   Genes: HACD3 or HIGD2A or HACD1 or HACD4 or HACD2
   Evidence: PMID 10479480
   MetaNetX MNXR103460

16. MAR02214, EC 1.3.1.93
   (2E)-tetracosenoyl-CoA + H+ + NADPH → NADP+ + tetracosanoyl-CoA  (cytosol)
   Genes: TECR or TECRL
   Evidence: PMID 10479480
   Rhea 39204, 39203; MetaNetX MNXR103461

17. MAR02215, EC 2.3.1.199
   H+ + malonyl-CoA + tetracosanoyl-CoA → 3-oxohexacosanoyl-CoA + CO2 + CoA  (cytosol)
   Genes: ELOVL5 or ELOVL1 or ELOVL4 or ELOVL3 or ELOVL7 or ELOVL6 or ELOVL2
   Evidence: PMID 18728184, 16036915
   Rhea 36516, 36515

18. MAR02217, EC 1.1.1.330
   3-oxohexacosanoyl-CoA + H+ + NADPH → 3-hydroxyhexacosanoyl-CoA + NADP+  (cytosol)
   Genes: HSD17B12

19. MAR02218, EC 4.2.1.134
   3-hydroxyhexacosanoyl-CoA → (2E)-hexacosenoyl-CoA + H2O  (cytosol)
   Genes: HACD3 or HIGD2A or HACD1 or HACD4 or HACD2

20. MAR02219, EC 1.3.1.93
   (2E)-hexacosenoyl-CoA + H+ + NADPH → hexacosanoyl-CoA + NADP+  (cytosol)
   Genes: TECR or TECRL
   Rhea 39216, 39215